CoA synthesis in Enterococcus faecium C309
Subsystem of AGORA2 Enterococcus faecium C309, a genome-scale metabolic model of Enterococcus faecium C309, version 2.01. It holds 10 reactions and 10 genes.

1. 2 dehydropantoate formaldehyde lyase 3 methyl 2 oxobutanoate forming (2DHPL)
   2-Dehydropantoate ⇌ 3-methyl-2-oxobutanoate + formaldehyde  (cytosol)
   Genes: Y51_RS0110470

2. acyl-carrier protein synthase (ACPS1), EC 2.7.8.7
   apoprotein + CoA → acyl carrier protein + H+ + adenosine 3,5-bismonophosphate(4-)  (cytosol)
   Genes: Y51_RS0106330

3. 2-dehydropantoate 2-reductase (DPR), EC 1.1.1.169
   2-Dehydropantoate + H+ + NADPH → NADP+ + (R)-Pantoate  (cytosol)
   Genes: 1176489.3.3235.peg

4. Pantothenate Kinase (PNTK), EC 2.7.1.33
   ATP + (R)-Pantothenate → D-4-Phosphopantothenate + ADP + H+  (cytosol)
   Genes: 1176489.3.2300_7.peg

5. Phosphopantothenate-Cysteine Ligase (PPNCL3), EC 6.3.2.-, 6.3.2.5
   D-4-Phosphopantothenate + ATP + L-cysteine → N-((R)-4-Phosphopantothenoyl)-L-cysteine + AMP + H+ + Diphosphate  (cytosol)
   Genes: Y51_RS0115950 or Y51_RS0115955

6. Phosphopantothenoylcysteine Decarboxylase (PPCDC), EC 4.1.1.36
   N-((R)-4-Phosphopantothenoyl)-L-cysteine + H+ → CO2 + Pantetheine 4-phosphate  (cytosol)
   Genes: 1176489.3.3193.peg

7. Phosphopantetheine Adenylyltransferase (Ec 2.7.7.3) (PTPAT)
   ATP + H+ + Pantetheine 4-phosphate → Dephospho-CoA + Diphosphate  (cytosol)
   Genes: 1176489.3.2100_15.peg

8. Dephospho Coenzyme A Kinase (DPCOAK), EC 2.7.1.24
   ATP + Dephospho-CoA → ADP + CoA + H+  (cytosol)
   Genes: 1176489.3.56_12.peg

9. ATP:Pantothenate 4-Phosphotransferase (r0578), EC 2.7.1.33
   ATP + pantetheine ⇌ ADP + H+ + Pantetheine 4-phosphate  (cytosol)
   Genes: 1176489.3.2300_7.peg

10. (R)-4-Phosphopantothenate:L-Cysteine Ligase Ec:6.3.2.5 (r0671)
   D-4-Phosphopantothenate + CTP + L-cysteine → N-((R)-4-Phosphopantothenoyl)-L-cysteine + CMP + H+ + Diphosphate  (cytosol)
   Genes: 1176489.3.3192.peg

Genes: Y51_RS0110470, Y51_RS0106330, 1176489.3.56_12.peg, 1176489.3.3235.peg, 1176489.3.2300_7.peg, 1176489.3.3193.peg, Y51_RS0115950, Y51_RS0115955, 1176489.3.2100_15.peg, 1176489.3.3192.peg